Toluene degradation - Salmonella enterica subsp. enterica serovar Agona 24249
KEGG pathway sens00623
Organism: Salmonella enterica subsp. enterica serovar Agona 24249 (Prokaryotes > Bacteria > Enterobacteria > Salmonella)
Projected from a reference pathway through KEGG orthologs, so not all of it need apply to this organism.
Class: Metabolism > Xenobiotics biodegradation and metabolism

Reactions:
  3-Chloro-2-methyldienelactone => 3-Chloro-2-methylmaleylacetate. 3-Chloro-2-methyldienelactone + H2O <=> 3-Chloro-2-methylmaleylacetate (R09220, EC 3.1.1.45). Catalysed by carboxymethylenebutenolidase: Q786_19450.
  2-Chloro-5-methyl-cis-dienelactone => 2-Chloro-5-methylmaleylacetate. 2-Chloro-5-methyl-cis-dienelactone + H2O <=> 2-Chloro-5-methylmaleylacetate (R09222, EC 3.1.1.45). Catalysed by carboxymethylenebutenolidase: Q786_19450.
